Tryptophan metabolism in Staphylococcus aureus subsp. aureus ST398
Subsystem of 523796.83 (emmamglass/PATHGENN), a genome-scale metabolic model of Staphylococcus aureus subsp. aureus ST398. It holds 12 reactions and 16 genes.
The model file names no subsystems; reactions are grouped by the subsystem or pathway that their identifiers have in BiGG, VMH, KEGG or MetaCyc, so a group may be only a fragment of its pathway.
Gene identifiers with a prefix, such as sud:ST398NM01_0181, appear to be sequence matches in KEGG and can belong to other species.

1. 5-Hydroxyindoleacetaldehyde:NAD+ oxidoreductase, EC 1.2.1.3
   5-Hydroxyindoleacetaldehyde + H2O + NAD ⇌ 5-Hydroxyindoleacetate + NADH + 2 H+  (cytosol)
   Genes: sud:ST398NM01_0181 or sar:SAR2013 or sud:ST398NM01_2164

2. Acetyl-CoA:aralkylamine N-acetyltransferase, EC 2.3.1.87
   Serotonin + Acetyl-CoA → N-Acetylserotonin + CoA + H+  (cytosol)
   Genes: dto:TOL2_C19160

3. Hydorogen-peroxide:hydrogen-peroxide oxidoreductase, EC 1.11.1.21, 1.11.1.6
   2 3-Hydroxyanthranilate + 4 O2 → 2 O2- + Cinnavalininate + 2 H2O2 + 2 H+  (cytosol)
   Genes: rsa:RSal33209_0845 or sud:ST398NM01_1336

4. Indole Acetamide Hydrolase, EC 3.5.1.4
   Indole-3-acetamide + H2O → NH3 + Indoleacetate  (cytosol)
   Genes: vei:Veis_0353 or lagg:B0E33_10030 or sug:SAPIG2719

5. Indole-3-acetaldehyde:NAD+ oxidoreductase, EC 1.2.1.3
   Indoleacetaldehyde + H2O + NAD ⇌ Indoleacetate + NADH + 2 H+  (cytosol)
   Genes: sud:ST398NM01_0181 or sar:SAR2013 or sud:ST398NM01_2164

6. Arylformamidase, EC 3.5.1.9
   N-Formylkynurenine + H2O ⇌ L-Kynurenine + Formate + H+  (cytosol)
   Genes: smu:SMU_1172c or sply:Q5A_016075

7. Aryl-formylamine amidohydrolase, EC 3.5.1.9
   5-Hydroxy-N-formylkynurenine + H2O ⇌ 5-Hydroxykynurenine + Formate + H+  (cytosol)
   Genes: smu:SMU_1172c or sply:Q5A_016075

8. N-Formylanthranilate amidohydrolase, EC 3.5.1.9
   Formylanthranilate + H2O ⇌ Anthranilate + Formate + H+  (cytosol)
   Genes: smu:SMU_1172c or sply:Q5A_016075

9. 2-Amino-3-carboxymuconate semialdehyde carboxy-lyase, EC 4.1.1.45
   2-Amino-3-carboxymuconate semialdehyde + H+ → 2-Aminomuconate semialdehyde + CO2  (cytosol)
   Genes: stb:SGPB_0737 or rhz:RHPLAN_49880

10. 2-Oxoadipate Dehydrogenase Complex, EC 1.2.4.2, 1.8.1.4, 2.3.1.61
   NAD + CoA + 2-Oxoadipate ⇌ NADH + CO2 + Glutaryl-CoA  (cytosol)
   Genes: sas:SAS1356

11. Indolepyruvate Decarboxylase, EC 4.1.1.43, 4.1.1.74
   Indolepyruvate + H+ ⇌ CO2 + Indoleacetaldehyde  (cytosol)
   Genes: schr:DWB92_02035

12. 2-Aminomuconate Aminohydrolase, EC 3.5.99.5
   o-Aminomuconate + H2O → NH3 + 4-Oxalocrotonate  (cytosol)
   Genes: mmai:sS8_3505

Genes: sud:ST398NM01_0181, sar:SAR2013, sud:ST398NM01_2164, dto:TOL2_C19160, rsa:RSal33209_0845, sud:ST398NM01_1336, vei:Veis_0353, lagg:B0E33_10030, sug:SAPIG2719, smu:SMU_1172c, sply:Q5A_016075, stb:SGPB_0737, rhz:RHPLAN_49880, sas:SAS1356, schr:DWB92_02035, mmai:sS8_3505